One subsystem of AGORA2 Escherichia coli 178900, a genome-scale metabolic model of Escherichia coli 178900, version 2.01: 15 reactions and 18 genes.

- D-ribulose 5-phosphate(2-) → 3,4-dihydroxy-2-butanone 4-phosphate + Formate + H+ in the cytosol. 3,4-Dihydroxy-2-butanone-4-phosphate synthase (EC 4.1.99.12), encoded by 1116108.3.3597_6.peg.
- 4-(1-D-Ribitylamino)-5-aminouracil + 3,4-dihydroxy-2-butanone 4-phosphate → 6,7-Dimethyl-8-(1-D-ribityl)lumazine + 2 H2O + phosphate in the cytosol. riboflavin synthase (EC 2.5.1.9), encoded by 1116108.3.813_8.peg.
- 2 6,7-Dimethyl-8-(1-D-ribityl)lumazine → 4-(1-D-Ribitylamino)-5-aminouracil + Riboflavin in the cytosol. riboflavin synthase (EC 2.5.1.9), encoded by 1116108.3.2112_10.peg.
- CTP + Riboflavin ⇌ CDP + FMN + H+ in the cytosol. CTP:riboflavin 5-phosphotransferase, encoded by WP_001295546.1.
- ATP + FMN + H+ → FAD + Diphosphate in the cytosol. FMN Adenylyltransferase (EC 2.7.7.2), encoded by 1116108.3.374_19_17.peg.
- FMN + H+ + NADH → Reduced FMN + NAD+ in the cytosol. FMN reductase (EC 1.5.1.29), encoded by WP_001028095.1 or EC178900_RS07115.
- ATP + Riboflavin → ADP + FMN + H+ in the cytosol. Riboflavin Kinase (EC 2.7.1.26), encoded by 1116108.3.374_19_17.peg.
- 2,5-Diamino-6-(ribosylamino)-4-(3H)-pyrimidinone 5-phosphate + H2O + H+ → 5-Amino-6-(5-phosphoribosylamino)uracil + Ammonium in the cytosol. diaminohydroxyphosphoribosylaminopryrimidine deaminase (25drapp) (EC 3.5.4.26), encoded by 1116108.3.812_2_5.peg.
- 5-Amino-6-(5-phosphoribosylamino)uracil + H+ + NADPH → 5-Amino-6-(5-phosphoribitylamino)uracil + NADP+ in the cytosol. 5-amino-6-(5-phosphoribosylamino)uracil reductase (EC 1.1.1.193), encoded by 1116108.3.812_2_5.peg.
- 5-Amino-6-(5-phosphoribitylamino)uracil + H2O → 4-(1-D-Ribitylamino)-5-aminouracil + phosphate in the cytosol. pyrimidine phosphatase (EC 3.1.3.-), no gene assigned.
- 4 Fe2+ + 4 H+ + O2 → 4 Fe3+ + 2 H2O in the cytosol. Ferroxidase (EC 1.16.3.1), encoded by EC178900_RS06435.
- GTP + 3 H2O → 2,5-Diamino-6-hydroxy-4-(5-phosphoribosylamino)-pyrimidine + Formate + 2 H+ + Diphosphate in the cytosol. GTP cyclohydrolase II (EC 3.5.4.25), encoded by 1116108.3.1735.peg.
- 2,5-Diamino-6-hydroxy-4-(5-phosphoribosylamino)-pyrimidine + H2O + H+ → 5-Amino-6-(5-phosphoribosylamino)uracil + Ammonium in the cytosol. diaminohydroxyphosphoribosylaminopyrimidine deaminase (EC 3.5.4.26), encoded by (EC178900_RS04420 and EC178900_RS04420) or (WP_001295158.1 or EC178900_RS17460).
- ATP + GTP → AMP + Guanosine 3-diphosphate 5-triphosphate + H+ in the cytosol. GTP diphosphokinase (EC 2.7.6.5), encoded by EC178900_RS16935 or EC178900_RS21825 or WP_000226815.1.
- H2O + NMN → phosphate + N-Ribosylnicotinamide in the cytosol. 5-Nucleotidase (dTMP) (EC 3.1.3.35, 3.1.3.5, 3.1.3.89), encoded by EC178900_RS04755 or EC178900_RS24165.

Genes: 1116108.3.812_2_5.peg, 1116108.3.3597_6.peg, EC178900_RS04420, WP_001295158.1, EC178900_RS17460, EC178900_RS06435, 1116108.3.374_19_17.peg, WP_001028095.1, EC178900_RS07115, 1116108.3.1735.peg, EC178900_RS16935, EC178900_RS21825, WP_000226815.1, EC178900_RS04755, EC178900_RS24165, WP_001295546.1, 1116108.3.813_8.peg, 1116108.3.2112_10.peg

Subsystem: Vitamin B2 metabolism